One subsystem of AGORA2 Escherichia coli EC1865, a genome-scale metabolic model of Escherichia coli EC1865, version 2.01: 13 reactions and 11 genes.

1. ATP:Pantothenate 4-Phosphotransferase, EC 2.7.1.33
   ATP + pantetheine <-> ADP + H+ + Pantetheine 4-phosphate  (cytosol)
   Genes: 1005550.3.5018_7.peg

2. Phosphopantetheine Adenylyltransferase (Ec 2.7.7.3)
   ATP + H+ + Pantetheine 4-phosphate -> Dephospho-CoA + Diphosphate  (cytosol)
   Genes: 1005550.3.4648_15.peg

3. Dephospho Coenzyme A Kinase, EC 2.7.1.24
   ATP + Dephospho-CoA -> ADP + CoA + H+  (cytosol)
   Genes: 1005550.3.360_12.peg

4. 2 dehydropantoate formaldehyde lyase 3 methyl 2 oxobutanoate forming
   2-Dehydropantoate <-> 3-methyl-2-oxobutanoate + formaldehyde  (cytosol)
   Genes: BD95_RS27545

5. 3-methyl-2-oxobutanoate hydroxymethyltransferase, EC 2.1.2.11
   3-methyl-2-oxobutanoate + H2O + 5,10-Methylenetetrahydrofolate -> 2-Dehydropantoate + 5,6,7,8-Tetrahydrofolate  (cytosol)
   Genes: 1005550.3.392.peg

6. 2-dehydropantoate 2-reductase, EC 1.1.1.169
   2-Dehydropantoate + H+ + NADPH -> NADP+ + (R)-Pantoate  (cytosol)
   Genes: 1005550.3.713.peg

7. pantothenate synthase, EC 6.3.2.1
   beta-alanine + ATP + (R)-Pantoate -> AMP + H+ + (R)-Pantothenate + Diphosphate  (cytosol)
   Genes: 1005550.3.391.peg

8. Pantothenate Kinase, EC 2.7.1.33
   ATP + (R)-Pantothenate -> D-4-Phosphopantothenate + ADP + H+  (cytosol)
   Genes: 1005550.3.5018_7.peg

9. Phosphopantothenate-Cysteine Ligase, EC 6.3.2.-, 6.3.2.5
   D-4-Phosphopantothenate + ATP + L-cysteine -> N-((R)-4-Phosphopantothenoyl)-L-cysteine + AMP + H+ + Diphosphate  (cytosol)
   Genes: BD95_RS25525

10. Phosphopantothenoylcysteine Decarboxylase, EC 4.1.1.36
   N-((R)-4-Phosphopantothenoyl)-L-cysteine + H+ -> CO2 + Pantetheine 4-phosphate  (cytosol)
   Genes: 1005550.3.4653.peg

11. (R)-4-Phosphopantothenate:L-Cysteine Ligase Ec:6.3.2.5
   D-4-Phosphopantothenate + CTP + L-cysteine -> N-((R)-4-Phosphopantothenoyl)-L-cysteine + CMP + H+ + Diphosphate  (cytosol)
   Genes: 1005550.3.4653.peg

12. acyl-carrier protein synthase, EC 2.7.8.7
   apoprotein + CoA -> acyl carrier protein + H+ + adenosine 3,5-bismonophosphate(4-)  (cytosol)
   Genes: BD95_RS19640

13. [acyl-carrier-protein] phosphodiesterase, EC 3.1.4.14
   acyl carrier protein + H2O -> apoprotein + H+ + Pantetheine 4-phosphate  (cytosol)
   Genes: BD95_RS04170

Genes: BD95_RS27545, BD95_RS19640, BD95_RS04170, 1005550.3.360_12.peg, 1005550.3.713.peg, 1005550.3.392.peg, 1005550.3.391.peg, 1005550.3.5018_7.peg, 1005550.3.4653.peg, BD95_RS25525, 1005550.3.4648_15.peg

Subsystem: CoA synthesis